anhydromuropeptides recycling I in Ruminococcus champanellensis 18P13 = JCM 17042
Subsystem of Generated by homology with MetaCyc database (JunGeng/Microbiota-D3), a genome-scale metabolic model of Ruminococcus champanellensis 18P13 = JCM 17042. It holds 5 reactions and 6 genes.

reaction | equation | compartment | EC | gene rule | PMID
phosphoglucosamine mutase | D-Glucosamine phosphate <-> alpha-D-glucosamine 1-phosphate | system | 5.4.2.10 | glmM [WP_015558362.1] | -
glucosamine-1-phosphate N-acetyltransferase;glucosamine-1-phosphate acetyltransferase | acetyl-CoA + alpha-D-glucosamine 1-phosphate -> CoA + N-acetyl-alpha-D-glucosamine 1-phosphate + H+ | system | 2.3.1.157 | glmU [WP_015559205.1] | -
UDP-N-acetylglucosamine pyrophosphorylase;N-acetylglucosamine-1-phosphate uridylyltransferase;N-acetylglucosamine-1-phosphate uridyltransferase;UDP-N-acetylglucosamine diphosphorylase | N-acetyl-alpha-D-glucosamine 1-phosphate + H+ + UTP -> diphosphate + UDP-N-acetyl-alpha-D-glucosamine | system | 2.7.7.23 | RUM_RS10730 [WP_015559127.1] or glmU [WP_015559205.1] | -
UDP-N-acetylglucosamine 1-carboxyvinyltransferase;UDP-N-acetylglucosamine enolpyruvyl transferase | phosphoenolpyruvate + UDP-N-acetyl-alpha-D-glucosamine -> phosphate + UDP-N-acetyl-alpha-D-glucosamine-enolpyruvate | system | 2.5.1.7 | murA [WP_015558507.1] or RUM_RS01020 [WP_041326197.1] | -
UDP-N-acetylenolpyruvylglucosamine reductase;UDP-N-acetylenolpyruvoylglucosamine reductase | NADPH + H+ + UDP-N-acetyl-alpha-D-glucosamine-enolpyruvate -> NADP+ + UDP-N-acetyl-alpha-D-muramate | system | 1.3.1.98 | murB [WP_015558650.1] | -

Genes: glmM, glmU, murB, murA, RUM_RS01020, RUM_RS10730